One subsystem of Limosilactobacillus_frumenti_MAG_01_testmultiplegenomes (TheMEMOLab/SalmonMicrobialGenomeAtlas_SMGA), a genome-scale metabolic model of Limosilactobacillus frumenti: 13 reactions and 20 genes.

- Acetaldehyde + CoA + NAD+ <-> Acetyl-CoA + H+ + NADH in the cytosol. acetaldehyde dehydrogenase (acetylating) (EC 1.2.1.10), encoded by (Limosilactobacillus_frumenti_MAG_01__testmultiplegenomes.RAST.CDS.886 or Limosilactobacillus_frumenti_MAG_01__testmultiplegenomes.RAST.CDS.617 or Limosilactobacillus_frumenti_MAG_01__testmultiplegenomes.RAST.CDS.741 or Limosilactobacillus_frumenti_MAG_01__testmultiplegenomes.RAST.CDS.757 or Limosilactobacillus_frumenti_MAG_01__testmultiplegenomes.RAST.CDS.813) or Limosilactobacillus_frumenti_MAG_01__testmultiplegenomes.RAST.CDS.813.
- Acetyl-CoA + Carboxybiotin-carboxyl-carrier protein -> Holocarboxylase (biotin covalent bound to Lys residue of apoC) + Malonyl-CoA in the cytosol. Acetyl-CoA:carbon-dioxide ligase (ADP-forming), encoded by Limosilactobacillus_frumenti_MAG_01__testmultiplegenomes.RAST.CDS.497 and Limosilactobacillus_frumenti_MAG_01__testmultiplegenomes.RAST.CDS.498.
- Acetyl-CoA + phosphate <-> Acetyl phosphate + CoA in the cytosol. phosphotransacetylase (EC 2.3.1.8), encoded by Limosilactobacillus_frumenti_MAG_01__testmultiplegenomes.RAST.CDS.423.
- Acetate + ATP <-> Acetyl phosphate + ADP in the cytosol. acetate kinase (EC 2.7.2.1, 2.7.2.15), encoded by Limosilactobacillus_frumenti_MAG_01__testmultiplegenomes.RAST.CDS.346.
- D-Glyceraldehyde + H+ + NADH <-> Glycerol + NAD+ in the cytosol. alcohol dehydrogenase (glycerol) (EC 1.1.1.21, 1.1.1.72), encoded by Limosilactobacillus_frumenti_MAG_01__testmultiplegenomes.RAST.CDS.741 or Limosilactobacillus_frumenti_MAG_01__testmultiplegenomes.RAST.CDS.813 or Limosilactobacillus_frumenti_MAG_01__testmultiplegenomes.RAST.CDS.757 or Limosilactobacillus_frumenti_MAG_01__testmultiplegenomes.RAST.CDS.617 or Limosilactobacillus_frumenti_MAG_01__testmultiplegenomes.RAST.CDS.886.
- (R)-lactaldehyde + NAD+ -> H+ + methylglyoxal + NADH in the cytosol. Alcohol Dehydrogenase (D-Lactaldehyde), encoded by Limosilactobacillus_frumenti_MAG_01__testmultiplegenomes.RAST.CDS.627 or Limosilactobacillus_frumenti_MAG_01__testmultiplegenomes.RAST.CDS.627.
- H+ + NADH + Propanal <-> NAD+ + 1-Propanol in the cytosol. alcohol dehydrogenase Propanal, encoded by Limosilactobacillus_frumenti_MAG_01__testmultiplegenomes.RAST.CDS.757 or Limosilactobacillus_frumenti_MAG_01__testmultiplegenomes.RAST.CDS.813 or Limosilactobacillus_frumenti_MAG_01__testmultiplegenomes.RAST.CDS.741 or Limosilactobacillus_frumenti_MAG_01__testmultiplegenomes.RAST.CDS.617 or Limosilactobacillus_frumenti_MAG_01__testmultiplegenomes.RAST.CDS.886.
- glycerone + Phosphoenolpyruvate -> Dihydroxyacetone phosphate + Pyruvate in the cytosol. Dihydroxyacetone phosphotransferase (EC 2.7.1.121), encoded by Limosilactobacillus_frumenti_MAG_01__testmultiplegenomes.RAST.CDS.16.
- D-lactate + NAD+ <-> H+ + NADH + Pyruvate in the cytosol. D-Lactate Dehydrogenase (EC 1.1.1.28), encoded by Limosilactobacillus_frumenti_MAG_01__testmultiplegenomes.RAST.CDS.1113.
- CoA + NAD+ + Pyruvate -> Acetyl-CoA + CO2 + NADH in the cytosol. pyruvate dehydrogenase (EC 1.2.1, 1.2.1.51, 1.2.4.1), encoded by Limosilactobacillus_frumenti_MAG_01__testmultiplegenomes.RAST.CDS.1430 or Limosilactobacillus_frumenti_MAG_01__testmultiplegenomes.RAST.CDS.1429 or Limosilactobacillus_frumenti_MAG_01__testmultiplegenomes.RAST.CDS.1427 or Limosilactobacillus_frumenti_MAG_01__testmultiplegenomes.RAST.CDS.1428.
- D-lactate + Ubiquinone-8 -> Pyruvate + Ubiquinol-8 in the cytosol. D-lactate dehydrogenase, encoded by Limosilactobacillus_frumenti_MAG_01__testmultiplegenomes.RAST.CDS.1113.
- L-lactate + Ubiquinone-8 -> Pyruvate + Ubiquinol-8 in the cytosol. L-Lactate dehydrogenase (ubiquinone) (EC 1.1.2.3), encoded by Limosilactobacillus_frumenti_MAG_01__testmultiplegenomes.RAST.CDS.995 or Limosilactobacillus_frumenti_MAG_01__testmultiplegenomes.RAST.CDS.975 or Limosilactobacillus_frumenti_MAG_01__testmultiplegenomes.RAST.CDS.932 or Limosilactobacillus_frumenti_MAG_01__testmultiplegenomes.RAST.CDS.738.
- L-lactate + Menaquinone 8 -> Menaquinol 8 + Pyruvate in the cytosol. L-Lactate dehydrogenase (menaquinone) (EC 1.1.2.3), encoded by Limosilactobacillus_frumenti_MAG_01__testmultiplegenomes.RAST.CDS.975 or Limosilactobacillus_frumenti_MAG_01__testmultiplegenomes.RAST.CDS.995 or Limosilactobacillus_frumenti_MAG_01__testmultiplegenomes.RAST.CDS.932 or Limosilactobacillus_frumenti_MAG_01__testmultiplegenomes.RAST.CDS.738.

Subsystem: Pyruvate metabolism